Histidine metabolism in Megamonas funiformis YIT 11815
Subsystem of AGORA 1.03 Megamonas funiformis YIT 11815, a genome-scale metabolic model of Megamonas funiformis YIT 11815. It holds 12 reactions and 16 genes.

1. ATP phosphoribosyltransferase, EC 2.4.2.17
   ATP + 5-Phospho-alpha-D-ribose 1-diphosphate => Diphosphate + 1-(5-Phosphoribosyl)-ATP  (cytosol)
   Genes: 742816.3.peg.1089 or 742816.3.peg.1094 or 742816.3.peg.1096

2. phosphoribosyl-ATP pyrophosphatase, EC 3.6.1.31
   Water + 1-(5-Phosphoribosyl)-ATP => proton + Diphosphate + 1-(5-Phosphoribosyl)-AMP  (cytosol)
   Genes: g.27486.CDS.1716 and g.27486.CDS.1716

3. phosphoribosyl-AMP cyclohydrolase, EC 3.5.4.19
   Water + 1-(5-Phosphoribosyl)-AMP => 1-(5-Phosphoribosyl)-5-[(5-phosphoribosylamino)methylideneamino]imidazole-4-carboxamide  (cytosol)
   Genes: g.27486.CDS.1716 and g.27486.CDS.1716

4. 1-(5-phosphoribosyl)-5-[(5-phosphoribosylamino)methylideneamino)imidazole-4-carboxamide isomerase, EC 5.3.1.16
   1-(5-Phosphoribosyl)-5-[(5-phosphoribosylamino)methylideneamino]imidazole-4-carboxamide <=> 5-[(5-phospho-1-deoxyribulos-1-ylamino)methylideneamino]-1-(5-phosphoribosyl)imidazole-4-carboxamide  (cytosol)
   Genes: g.27486.CDS.1862

5. Imidazole-glycerol-3-phosphate synthase, EC 2.4.2.-, 4.1.3.-, 4.3.2.
   L-glutamine + 5-[(5-phospho-1-deoxyribulos-1-ylamino)methylideneamino]-1-(5-phosphoribosyl)imidazole-4-carboxamide => 5-Amino-1-(5-Phospho-D-ribosyl)imidazole-4-carboxamide + D-erythro-1-(Imidazol-4-yl)glycerol 3-phosphate + L-glutamate(1-) + proton  (cytosol)
   Genes: 742816.3.peg.1090

6. imidazoleglycerol-phosphate dehydratase, EC 4.2.1.19
   D-erythro-1-(Imidazol-4-yl)glycerol 3-phosphate => Water + 3-(Imidazol-4-yl)-2-oxopropyl phosphate  (cytosol)
   Genes: 742816.3.peg.1091

7. Histidinol-phosphate aminotransferase (EC 2.6.1.9)
   2-Oxoglutarate + L-Histidinol phosphate <=> L-glutamate(1-) + 3-(Imidazol-4-yl)-2-oxopropyl phosphate  (cytosol)
   Genes: 742816.3.peg.1092

8. formimidoylglutamase, EC 3.5.3.8
   N-Formimidoyl-L-glutamate + Water + proton => Formamide + L-glutamate(1-)  (cytosol)
   Genes: g.27486.CDS.130 or g.27486.CDS.1178

9. histidinol-phosphatase, EC 3.1.3.15
   Water + L-Histidinol phosphate => L-Histidinol + hydrogenphosphate  (cytosol)
   Genes: 742816.3.peg.1581 or 742816.3.peg.2038 or 742816.3.peg.2350

10. histidinol dehydrogenase, EC 1.1.1.23
   Water + L-Histidinol + 2 Nicotinamide adenine dinucleotide => 3 proton + L-histidine + 2 Nicotinamide adenine dinucleotide - reduced  (cytosol)
   Genes: 742816.3.peg.1087 or 742816.3.peg.1093

11. L-histidinol:NAD+ oxidoreductase
   L-Histidinol + Nicotinamide adenine dinucleotide <=> proton + L-Histidinal + Nicotinamide adenine dinucleotide - reduced  (cytosol)
   Genes: g.27486.CDS.1061 or g.27486.CDS.1061

12. L-histidinal:NAD+ oxidoreductase
   Water + L-Histidinal + Nicotinamide adenine dinucleotide => 2 proton + L-histidine + Nicotinamide adenine dinucleotide - reduced  (cytosol)
   Genes: g.27486.CDS.1061 or g.27486.CDS.1061

Genes: 742816.3.peg.1089, 742816.3.peg.1094, 742816.3.peg.1096, g.27486.CDS.130, g.27486.CDS.1178, 742816.3.peg.1087, 742816.3.peg.1093, g.27486.CDS.1061, 742816.3.peg.1581, 742816.3.peg.2038, 742816.3.peg.2350, 742816.3.peg.1092, 742816.3.peg.1090, 742816.3.peg.1091, g.27486.CDS.1716, g.27486.CDS.1862